Path2Models BMID000000141370: Isoquinoline alkaloid biosynthesis
Organism: Roseiflexus castenholzii (strain DSM 13941 / HLO8)
3 reactions and 3 genes.
The model assigns no subsystems; reactions are grouped by the KEGG pathway of their KEGG reaction, so a group may be only a fragment of its pathway. Arrows are two-way because the pipeline did not curate directions.

1. 4-(2-Aminoethyl)-1,2-benzenediol:oxygen oxidoreductase(deaminating)(flavin-containing) (MNXR222_i), EC 1.4.3.21, 1.4.3.4, 1.4.3.6, 1.4.9.2
   H2O + dopamine + dioxygen ⇌ 3,4-dihydroxyphenylacetaldehyde + NH4(+) + hydrogen peroxide  (intracellular)
   Genes: Rcas_1864 or Rcas_1963
   KEGG R04300

2. L-Tyrosine:oxygen oxidoreductase (deaminating) (MNXR14134_i), EC 1.4.3.2
   H(+) + H2O + dioxygen + L-tyrosine zwitterion ⇌ H(+) + NH4(+) + 3-(4-hydroxyphenyl)pyruvate + hydrogen peroxide  (intracellular)
   Genes: Rcas_0200
   KEGG R00729

3. L-tyrosine:2-oxoglutarate aminotransferase (MNXR32524_i), EC 2.6.1.1, 2.6.1.5, 2.6.1.57, 2.6.1.9
   2-oxoglutarate + L-tyrosine zwitterion ⇌ 3-(4-hydroxyphenyl)pyruvate + L-glutamate  (intracellular)
   Genes: Rcas_0200
   KEGG R00734

Genes: Rcas_1864, Rcas_1963, Rcas_0200